Model Exported from COBRA Toolbox (emilpaulitz/PCM), a genome-scale metabolic model of an organism or community that the file does not name: subsystems with one or two reactions (part 2 of 2)

MetaCyc:lutein biosynthesis
- delta-Carotene => alpha-Carotene in the chloroplast. carotenoid beta-end group lyase (decyclizing); 5.5.1.19, no gene assigned.

MetaCyc:L-asparagine biosynthesis I
- H2O, water + Adenosine 5-triphosphate + Aspartate + Glutamine => Diphosphate, Pyrophosphate + Adenosine 5-monophosphate + Glutamate + H+, proton + L-Asparagine in the chloroplast. L-aspartate:L-glutamine amido-ligase (AMP-forming) (EC 6.3.5.4), no gene assigned.

MetaCyc:4-aminobenzoate biosynthesis I
- Glutamine + H+, proton + Chorismate => Glutamate + 4-Amino-4-deoxychorismate in the chloroplast. chorismate:L-glutamine aminotransferase; 2.6.1.85, encoded by ATAre_6_2G27940.
- 4-Amino-4-deoxychorismate => Pyruvate + H+, proton + 4-Aminobenzoate; p-ABA in the chloroplast. 4-amino-4-deoxychorismate pyruvate-lyase; 4.1.3.38, encoded by (At3g55870 and ATAre_6_2G28600 and ATAre_6_5G56050) or (ATAre_6_2G28600 and ATAre_6_5G14470 and ATAre_6_5G56050).

MetaCyc:tetrahydrofolate biosynthesis II
- Glutamine + H+, proton + Chorismate => Glutamate + 4-Amino-4-deoxychorismate in the chloroplast. chorismate:L-glutamine aminotransferase; 2.6.1.85, encoded by ATAre_6_2G27940.
- 4-Amino-4-deoxychorismate => Pyruvate + H+, proton + 4-Aminobenzoate; p-ABA in the chloroplast. 4-amino-4-deoxychorismate pyruvate-lyase; 4.1.3.38, encoded by (At3g55870 and ATAre_6_2G28600 and ATAre_6_5G56050) or (ATAre_6_2G28600 and ATAre_6_5G14470 and ATAre_6_5G56050).

MetaCyc:adenine and adenosine salvage II
- Diphosphate, Pyrophosphate + Adenosine 5-monophosphate <=> 5-Phosphoribosyl 1-pyrophosphate + Adenine in the chloroplast. AMP:diphosphate phospho-D-ribosyltransferase (EC 2.4.2.7), encoded by At1g27450.

MetaCyc:S-methyl-5-thio-alpha-D-ribose 1-phosphate degradation I
- H2O, water + 2-Oxoglutaramate => Ammonia + alpha-Ketoglutarate, 2-Oxoglutarate + H+, proton in the chloroplast. 2-oxoglutaramate amidohydrolase (EC 3.5.1.111, 3.5.1.3), encoded by At5g12040. Imported from aragem model, gpr from Uniprot

MetaCyc:3-(4-hydroxyphenyl)pyruvate biosynthesis
- alpha-Ketoglutarate, 2-Oxoglutarate + H+, proton + L-Tyrosine <=> Glutamate + 3-(4-Hydroxyphenyl)pyruvate in the chloroplast. L-tyrosine:2-oxoglutarate aminotransferase (EC 2.6.1.1, 2.6.1.9), encoded by At1g71920 or At2g22250 or At4g31990 or At5g10330 or At5g11520.

MetaCyc:L-tyrosine degradation I
- alpha-Ketoglutarate, 2-Oxoglutarate + H+, proton + L-Tyrosine <=> Glutamate + 3-(4-Hydroxyphenyl)pyruvate in the chloroplast. L-tyrosine:2-oxoglutarate aminotransferase (EC 2.6.1.1, 2.6.1.9), encoded by At1g71920 or At2g22250 or At4g31990 or At5g10330 or At5g11520.
- O2, oxygen + 3-(4-Hydroxyphenyl)pyruvate => CO2, carbon dioxide + Homogentisate in the chloroplast. 4-hydroxyphenylpyruvate:oxygen oxidoreductase (hydroxylating,decarboxylating); 1.13.11.27, encoded by At1g06570.

MetaCyc:gamma-glutamyl cycle
- H2O, water + Cys-Gly => Glycine + Cysteine in the chloroplast. L-cysteinylglycine dipeptidase (EC 3.4.11.1, 3.4.11.2, 3.4.11.23, 3.4.13.-), encoded by At4g30910 or At4g30920. Imported from aragem model, gpr from Uniprot

MetaCyc:glutathione degradation
- H2O, water + Cys-Gly => Glycine + Cysteine in the chloroplast. L-cysteinylglycine dipeptidase (EC 3.4.11.1, 3.4.11.2, 3.4.11.23, 3.4.13.-), encoded by At4g30910 or At4g30920. Imported from aragem model, gpr from Uniprot

MetaCyc:pyrimidine salvage pathway
- Guanosine triphosphate + Uridine => Guanosine diphosphate + H+, proton + Uridine 5-phosphate in the chloroplast. GTP:uridine 5'-phosphotransferase (EC 2.7.1.48), encoded by At3g27190 or At5g40870. Imported from aragem model, gpr from Uniprot
- Diphosphate, Pyrophosphate + Uridine 5-phosphate <=> Uracil + 5-Phosphoribosyl 1-pyrophosphate in the chloroplast. UMP:diphosphate phospho-alpha-D-ribosyltransferase (EC 2.4.2.9), encoded by At3g53900.

MetaCyc:myo-inositol biosynthesis
- D-Glucose 6-phosphate => 1D-myo-Inositol 3-phosphate in the chloroplast. 1D-myo-inositol-3-phosphate lyase (isomerizing) (EC 5.5.1.4), no gene assigned.
- H2O, water + 1D-myo-Inositol 3-phosphate => Orthophosphate + 2 H+, proton + myo-Inositol in the chloroplast. 1D-myo-inositol 3-phosphate phosphohydrolase (EC 3.1.3.25), encoded by At1g31190 or At4g39120. Imported from aragem model, gpr from Uniprot

MetaCyc:guanosine deoxyribonucleotides de novo biosynthesis I
- Adenosine 5-triphosphate + H+, proton + dGDP => Adenosine 5-diphosphate + dGTP in the chloroplast. ATP:dGDP phosphotransferase (EC 2.7.4.6), encoded by At4g11010 or At4g23900 or At5g63310.

MetaCyc:methylglyoxal degradation I
- (R)-S-Lactoylglutathione <=> Glutathione + H+, proton + Methylglyoxal in the chloroplast. (R)-S-Lactoylglutathione methylglyoxal-lyase (isomerizing) (EC 4.4.1.5), encoded by At1g67280.

MetaCyc:methylglyoxal degradation VIII
- (R)-S-Lactoylglutathione <=> Glutathione + H+, proton + Methylglyoxal in the chloroplast. (R)-S-Lactoylglutathione methylglyoxal-lyase (isomerizing) (EC 4.4.1.5), encoded by At1g67280.

MetaCyc:glycine betaine biosynthesis III (plants)
- H2O, water + NAD+ + Betaine aldehyde <=> NADH + 2 H+, proton + Betaine in the chloroplast. p-cumic alcohol:NAD+ oxidoreductase (EC 1.2.1.8), encoded by At1g74920. Imported from aragem model, gpr from Uniprot

MetaCyc:hydroxymethylpyrimidine salvage
- Adenosine 5-triphosphate + H+, proton + 4-Amino-5-hydroxymethyl-2-methylpyrimidine => Adenosine 5-diphosphate + 4-Amino-2-methyl-5-(phosphooxymethyl)pyrimidine in the chloroplast. ATP:4-amino-5-hydroxymethyl-2-methylpyrimidine 5-phosphotransferase (EC 2.7.1.49), encoded by At1g22940. Imported from aragem model, gpr from Uniprot
- Adenosine 5-triphosphate + 4-Amino-2-methyl-5-(phosphooxymethyl)pyrimidine => Adenosine 5-diphosphate + 2 H+, proton + 4-Amino-5-hydroxymethyl-2-methylpyrimidine diphosphate in the chloroplast. ATP:4-amino-2-methyl-5-phosphomethylpyrimidine phosphotransferase (EC 2.7.4.7), no gene assigned. Imported from aragem model, gpr from Uniprot

MetaCyc:4-amino-2-methyl-5-diphosphomethylpyrimidine biosynthesis I
- S-Adenosylmethionine + 5-Aminoimidazole ribonucleotide <=> Formate + L-Methionine + H+, proton + 5'-Deoxyadenosine + 4-Amino-2-methyl-5-(phosphooxymethyl)pyrimidine + CO in the chloroplast. 5-amino-1-(5-phospho-D-ribosyl)imidazole formate-lyase (decarboxylating, 4-amino-2-methyl-5-phosphomethylpyrimidine-forming) (EC 4.1.99.17), encoded by At2g29630.
- Adenosine 5-triphosphate + 4-Amino-2-methyl-5-(phosphooxymethyl)pyrimidine => Adenosine 5-diphosphate + 2 H+, proton + 4-Amino-5-hydroxymethyl-2-methylpyrimidine diphosphate in the chloroplast. ATP:4-amino-2-methyl-5-phosphomethylpyrimidine phosphotransferase (EC 2.7.4.7), no gene assigned. Imported from aragem model, gpr from Uniprot

MetaCyc:selenate reduction
- Adenosine 5-triphosphate + H+, proton + Selenate => Diphosphate, Pyrophosphate + Adenylyl selenate in the chloroplast. ATP:selenate adenylyltransferase (EC 2.7.7.4), encoded by At1g19920 or At3g22890 or At4g14680 or At5g43780. Imported from aragem model, gpr from Uniprot

Carotenoid biosynthesis
- 7,9,7',9'-tetracis-Lycopene => Lycopene in the chloroplast. 7,9,7',9'-tetracis-lycopene cis-trans-isomerase (EC 5.2.1.13), encoded by At1g06820. Imported from aragem model, gpr from Uniprot

MetaCyc:trans-lycopene biosynthesis II (oxygenic phototrophs and green sulfur bacteria)
- 7,9,7',9'-tetracis-Lycopene => Lycopene in the chloroplast. 7,9,7',9'-tetracis-lycopene cis-trans-isomerase (EC 5.2.1.13), encoded by At1g06820. Imported from aragem model, gpr from Uniprot
- 9,15,9'-tricis-zeta-Carotene <=> 9,9'-dicis-zeta-Carotene in the chloroplast. 9,15,9'-tricis-zeta-carotene cis-trans-isomerase (EC 5.2.1.12), encoded by At1g10830.

MetaCyc:nonaprenyl diphosphate biosynthesis I
- 3 H+, proton + 7 [PR0101] Isopentenyl_diphosphate + Geranyl_diphosphate => 7 Diphosphate, Pyrophosphate + all-trans-Nonaprenyl diphosphate in the chloroplast. geranyl-diphosphate:isopentenyl-diphosphate transtransferase (adding 7 isopentenyl units) (EC 2.5.1.84), no gene assigned. Imported from aragem model, gpr from Uniprot

MetaCyc:nonaprenyl diphosphate biosynthesis II
- 3 H+, proton + 5 [PR0101] Isopentenyl_diphosphate + Geranylgeranyl_diphosphate => 5 Diphosphate, Pyrophosphate + all-trans-Nonaprenyl diphosphate in the chloroplast. geranylgeranyl-diphosphate:isopentenyl-diphosphate transtransferase (adding 5 isopentenyl units; 2.5.1.85, encoded by At1g17050 or At1g78510.

MetaCyc:L-arginine degradation I (arginase pathway)
- H2O, water + L-Arginine <=> L-Ornithine + Urea in the chloroplast. L-arginine amidinohydrolase (EC 3.5.3.1), encoded by At4g08870. Imported from aragem model, gpr from Uniprot
- alpha-Ketoglutarate, 2-Oxoglutarate + L-Ornithine + H+, proton <=> Glutamate + L-glutamic in the chloroplast. L-ornithine:2-oxo-acid aminotransferase (EC 2.6.1.13), no gene assigned. Evidence and GPR from Uniprot or BRENDA

MetaCyc:putrescine biosynthesis III
- H2O, water + L-Arginine <=> L-Ornithine + Urea in the chloroplast. L-arginine amidinohydrolase (EC 3.5.3.1), encoded by At4g08870. Imported from aragem model, gpr from Uniprot

MetaCyc:salicylate biosynthesis I
- 2 H+, proton + Chorismate <=> Isochorismate in the chloroplast. chorismate hydroxymutase (EC 5.4.4.2), encoded by At1g18870 or At1g74710.

MetaCyc:salicylate biosynthesis II
- 2 H+, proton + Chorismate <=> Isochorismate in the chloroplast. chorismate hydroxymutase (EC 5.4.4.2), encoded by At1g18870 or At1g74710.

Salicylic acid biosynthesis
- 2 H+, proton + Chorismate <=> Isochorismate in the chloroplast. chorismate hydroxymutase (EC 5.4.4.2), encoded by At1g18870 or At1g74710.
- Isochorismate [chloroplast] => Isochorismate [cytosol]. Isochorismate transporter, precursor for SA production, no gene assigned.

MetaCyc:trehalose biosynthesis I
- UDP-Glucose + D-Glucose 6-phosphate => Uridine diphosphate + H+, proton + alpha,alpha'-Trehalose 6-phosphate in the chloroplast. UDP-glucose:D-glucose-6-phosphate 1-alpha-D-glucosyltransferase (EC 2.4.1.15), no gene assigned. Evidence and GPR from Uniprot or BRENDA
- H2O, water + alpha,alpha'-Trehalose 6-phosphate => Orthophosphate + 2 H+, proton + alpha,alpha-Trehalose in the chloroplast. trehalose-6-phosphate phosphohydrolase (EC 3.1.3.12), no gene assigned. Imported from aragem model, gpr from Uniprot

MetaCyc:pyrimidine nucleobases salvage I
- Diphosphate, Pyrophosphate + Uridine 5-phosphate <=> Uracil + 5-Phosphoribosyl 1-pyrophosphate in the chloroplast. UMP:diphosphate phospho-alpha-D-ribosyltransferase (EC 2.4.2.9), encoded by At3g53900.

MetaCyc:putrescine biosynthesis I
- L-Arginine => CO2, carbon dioxide + Agmatine in the chloroplast. L-arginine carboxy-lyase (agmatine-forming) (EC 4.1.1.19), encoded by At2g16500 or At4g34710. Imported from aragem model, gpr from Uniprot
- H2O, water + Agmatine => Urea + Putrescine in the chloroplast. agmatine amidinohydrolase (EC 3.5.3.11), encoded by At4g08870. Imported from aragem model, gpr from Uniprot

MetaCyc:putrescine biosynthesis II
- L-Arginine => CO2, carbon dioxide + Agmatine in the chloroplast. L-arginine carboxy-lyase (agmatine-forming) (EC 4.1.1.19), encoded by At2g16500 or At4g34710. Imported from aragem model, gpr from Uniprot

MetaCyc:homocysteine and cysteine interconversion
- Cysteine + O-Succinyl-L-homoserine <=> Cystathionine + Succinate in the chloroplast. O-succinyl-L-homoserine succinate-lyase (adding cysteine) (EC 2.5.1.48), no gene assigned. Imported from aragem model, gpr from Uniprot
- Serine + Homocysteine <=> H2O, water + Cystathionine in the chloroplast. L-serine hydro-lyase (adding homocysteine; L-cystathionine-forming) (EC 4.2.1.22), no gene assigned. Evidence and GPR from Uniprot or BRENDA

MetaCyc:acetyl-CoA biosynthesis from citrate
- Adenosine 5-triphosphate + CoA + Citrate => Adenosine 5-diphosphate + Orthophosphate + [FA0705] CoA 2:0 [Acetyl coenzyme A] + Oxaloacetate in the chloroplast. acetyl-CoA:oxaloacetate C-acetyltransferase [(pro-S)-carboxymethyl-forming, ADP-phosphorylating] (EC 2.3.3.8), no gene assigned. Imported from aragem model, gpr from Uniprot

MetaCyc:sulfite oxidation IV (sulfite oxidase)
- H2O, water + O2, oxygen + Sulfite => Hydrogen peroxide + Sulfate in the chloroplast. sulfite:oxygen oxidoreductase (EC 1.8.3.1), no gene assigned. Imported from aragem model, gpr from Uniprot

MetaCyc:1D-myo-inositol hexakisphosphate biosynthesis III (Spirodela polyrrhiza)
- D-Glucose 6-phosphate => 1D-myo-Inositol 3-phosphate in the chloroplast. 1D-myo-inositol-3-phosphate lyase (isomerizing) (EC 5.5.1.4), no gene assigned.
- Adenosine 5-triphosphate + H+, proton + myo-Inositol => Adenosine 5-diphosphate + 1D-myo-Inositol 3-phosphate in the chloroplast. ATP:1D-myo-inositol 3-phosphotransferase; (EC 2.7.1.64), no gene assigned. Evidence and GPR from Uniprot or BRENDA

MetaCyc:pyrimidine deoxyribonucleosides salvage
- H2O, water + H+, proton + Deoxycytidine => Ammonia + Deoxyuridine in the chloroplast. deoxycytidine aminohydrolase (EC 3.5.4.5), no gene assigned. Evidence and GPR from Uniprot or BRENDA
- Adenosine 5-triphosphate + H+, proton + Deoxyuridine => Adenosine 5-diphosphate + dUMP in the chloroplast. ATP:deoxyuridine 5'-phosphotransferase (EC 2.7.1.145, 2.7.1.21), no gene assigned. Imported from aragem model, gpr from Uniprot

Benzoate degradation
- NAD+ + CoA + Acetaldehyde <=> NADH + [FA0705] CoA 2:0 [Acetyl coenzyme A] + H+, proton in the chloroplast. acetaldehyde:NAD+ oxidoreductase (CoA-acetylating) (EC 1.2.1.10), no gene assigned. Imported from aragem model, gpr from Uniprot

Degradation of aromatic compounds
- NAD+ + CoA + Acetaldehyde <=> NADH + [FA0705] CoA 2:0 [Acetyl coenzyme A] + H+, proton in the chloroplast. acetaldehyde:NAD+ oxidoreductase (CoA-acetylating) (EC 1.2.1.10), no gene assigned. Imported from aragem model, gpr from Uniprot

Dioxin degradation
- NAD+ + CoA + Acetaldehyde <=> NADH + [FA0705] CoA 2:0 [Acetyl coenzyme A] + H+, proton in the chloroplast. acetaldehyde:NAD+ oxidoreductase (CoA-acetylating) (EC 1.2.1.10), no gene assigned. Imported from aragem model, gpr from Uniprot

Xylene degradation
- NAD+ + CoA + Acetaldehyde <=> NADH + [FA0705] CoA 2:0 [Acetyl coenzyme A] + H+, proton in the chloroplast. acetaldehyde:NAD+ oxidoreductase (CoA-acetylating) (EC 1.2.1.10), no gene assigned. Imported from aragem model, gpr from Uniprot

Ascorbate and aldarate metabolism
- 2 Glutathione + Dehydroascorbate => Ascorbate + Glutathione disulfide in the chloroplast. glutathione:dehydroascorbate oxidoreductase (EC 1.8.5.1), encoded by At5g16710. Imported from aragem model, gpr from Uniprot
- O2, oxygen + 2 Ascorbate => 2 H2O, water + 2 Dehydroascorbate in the chloroplast. L-ascorbate:oxygen oxidoreductase (EC 1.10.3.3), no gene assigned. Imported from aragem model, gpr from Uniprot

MetaCyc:L-alanine degradation II (to D-lactate)
- H2O, water + NAD+ + Glutamate <=> NADH + Ammonia + alpha-Ketoglutarate, 2-Oxoglutarate + H+, proton in the chloroplast. L-glutamate:NAD+ oxidoreductase (deaminating) (EC 1.4.1.14, 1.4.1.2, 1.4.1.3), encoded by At5g53460. Imported from aragem model, gpr from Uniprot

MetaCyc:L-glutamate degradation I
- H2O, water + NAD+ + Glutamate <=> NADH + Ammonia + alpha-Ketoglutarate, 2-Oxoglutarate + H+, proton in the chloroplast. L-glutamate:NAD+ oxidoreductase (deaminating) (EC 1.4.1.14, 1.4.1.2, 1.4.1.3), encoded by At5g53460. Imported from aragem model, gpr from Uniprot

MetaCyc:phytochromobilin biosynthesis
- 3 O2, oxygen + 8 H+, proton + 6 Reduced ferredoxin + Heme => 3 H2O, water + 6 Oxidized ferredoxin + Fe2+ + CO + Biliverdin in the chloroplast. protoheme,reduced ferredoxin:oxygen oxidoreductase (alpha-methene-oxidizing, hydroxylating) (EC 1.14.15.20), no gene assigned. Imported from aragem model, gpr from Uniprot
- 4 H+, proton + 2 Reduced ferredoxin + Biliverdin => 2 Oxidized ferredoxin + (3Z)-Phytochromobilin in the chloroplast. (3Z)-phytochromobilin:ferredoxin oxidoreductase (EC 1.3.7.4), encoded by At3g09150. Evidence and GPR from Uniprot or BRENDA

Tryptophan metabolism
- [FA0705] CoA 2:0 [Acetyl coenzyme A] + Serotonin => CoA + N-Acetylserotonin in the chloroplast. acetyl-CoA:aralkylamine N-acetyltransferase (EC 2.3.1.87), encoded by At1g26220 or At1g32070. Imported from aragem model, gpr from Uniprot

MetaCyc:monoterpene biosynthesis
- Geranyl_diphosphate => Diphosphate, Pyrophosphate + (S)-Limonene in the chloroplast. geranyl-diphosphate diphosphate-lyase [cyclizing; (4S)-limonene-forming] (EC 4.2.3.16), no gene assigned. Imported from aragem model, gpr from Uniprot

Monoterpenoid biosynthesis
- Geranyl_diphosphate => Diphosphate, Pyrophosphate + (S)-Limonene in the chloroplast. geranyl-diphosphate diphosphate-lyase [cyclizing; (4S)-limonene-forming] (EC 4.2.3.16), no gene assigned. Imported from aragem model, gpr from Uniprot
- H2O, water + Geranyl_diphosphate => Diphosphate, Pyrophosphate + (+)-Linalool in the chloroplast. geranyl-diphosphate diphosphate-lyase [(3S)-linalool-forming] (EC 4.2.3.25), encoded by At1g61680. Evidence and GPR from Uniprot or BRENDA

MetaCyc:ent-kaurene biosynthesis I
- ent-Copalyl diphosphate => Diphosphate, Pyrophosphate + 3 H+, proton + ent-Kaurene in the chloroplast. ent-copalyl-diphosphate diphosphate-lyase (EC 4.2.3.19), encoded by At1g79460. Imported from aragem model, gpr from Uniprot
- 3 H+, proton + Geranylgeranyl_diphosphate => ent-Copalyl diphosphate in the chloroplast. ent-copalyl-diphosphate lyase (EC 5.5.1.13), encoded by At4g02780. Imported from aragem model, gpr from Uniprot

MetaCyc:D-serine degradation
- Dehydroalanine => 2-Iminopropanoate in the chloroplast. R11100 (EC 4.1.99.1, 4.1.99.2, 4.3.1.17, 4.3.3.8), no gene assigned. Evidence and GPR from Uniprot or BRENDA
- H2O, water + 2-Iminopropanoate => Ammonia + Pyruvate in the chloroplast. 2-iminopropanoate aminohydrolase (EC 3.5.99.10, 4.1.99.1, 4.1.99.2, 4.3.1.17), no gene assigned. Evidence and GPR from Uniprot or BRENDA

MetaCyc:NADH repair (eukaryotes)
- Adenosine 5-triphosphate + (6S)-6beta-Hydroxy-1,4,5,6-tetrahydronicotinamide-adenine dinucleotide => NADH + Adenosine 5-diphosphate + Orthophosphate + 3 H+, proton in the chloroplast. (6S)-6beta-hydroxy-1,4,5,6-tetrahydronicotinamide-adenine dinucleotide hydro-lyase (ATP-hydrolysing, NADH-forming) (EC 4.2.1.93), encoded by At5g19150. Evidence and GPR from Uniprot or BRENDA

MetaCyc:NADPH repair (eukaryotes)
- Adenosine 5-triphosphate + (6S)-6beta-Hydroxy-1,4,5,6-tetrahydronicotinamide-adenine dinucleotide phosphate => NADPH + Adenosine 5-diphosphate + Orthophosphate + H+, proton in the chloroplast. (6S)-6beta-hydroxy-1,4,5,6-tetrahydronicotinamide-adenine-dinucleotide-phosphate hydro-lyase (ATP-hydrolysing; NADPH-forming) (EC 4.2.1.93), encoded by At5g19150. Evidence and GPR from Uniprot or BRENDA

MetaCyc:L-methionine degradation I (to L-homocysteine)
- H2O, water + Adenosine 5-triphosphate + L-Methionine => Orthophosphate + Diphosphate, Pyrophosphate + S-Adenosylmethionine in the chloroplast. ATP:L-methionine S-adenosyltransferase (EC 2.5.1.6), no gene assigned. Evidence and GPR from Uniprot or BRENDA
- H2O, water + Adenosylhomocysteine => Homocysteine + Adenosine in the chloroplast. S-adenosyl-L-homocysteine hydrolase (EC 3.13.2.1), no gene assigned. Evidence and GPR from Uniprot or BRENDA

MetaCyc:S-adenosyl-L-methionine biosynthesis
- H2O, water + Adenosine 5-triphosphate + L-Methionine => Orthophosphate + Diphosphate, Pyrophosphate + S-Adenosylmethionine in the chloroplast. ATP:L-methionine S-adenosyltransferase (EC 2.5.1.6), no gene assigned. Evidence and GPR from Uniprot or BRENDA

MetaCyc:ethene biosynthesis I (plants)
- H2O, water + Adenosine 5-triphosphate + L-Methionine => Orthophosphate + Diphosphate, Pyrophosphate + S-Adenosylmethionine in the chloroplast. ATP:L-methionine S-adenosyltransferase (EC 2.5.1.6), no gene assigned. Evidence and GPR from Uniprot or BRENDA

MetaCyc:adenine and adenosine salvage VI
- Adenosine 5-triphosphate + Adenosine => Adenosine 5-diphosphate + Adenosine 5-monophosphate + H+, proton in the chloroplast. ATP:adenosine 5'-phosphotransferase (EC 2.7.1.20), no gene assigned. Evidence and GPR from Uniprot or BRENDA

MetaCyc:UTP and CTP dephosphorylation I
- H2O, water + Cytidine 5-monophosphate => Orthophosphate + Cytidine in the chloroplast. cytidine-5'-monophosphate phosphohydrolase (EC 3.1.3.5, 3.1.3.91), no gene assigned. Evidence and GPR from Uniprot or BRENDA
- H2O, water + Uridine 5-phosphate => Orthophosphate + Uridine in the chloroplast. uridine 5'-monophosphate phosphohydrolase (EC 3.1.3.5), no gene assigned. Evidence and GPR from Uniprot or BRENDA

MetaCyc:L-ornithine biosynthesis II
- alpha-Ketoglutarate, 2-Oxoglutarate + L-Ornithine + H+, proton <=> Glutamate + L-glutamic in the chloroplast. L-ornithine:2-oxo-acid aminotransferase (EC 2.6.1.13), no gene assigned. Evidence and GPR from Uniprot or BRENDA

MetaCyc:adenosine nucleotides degradation I
- H2O, water + Adenosine 5-monophosphate + H+, proton => Ammonia + Inosine 5-Monophosphate in the chloroplast. AMP aminohydrolase (EC 3.5.4.17, 3.5.4.6), no gene assigned. Evidence and GPR from Uniprot or BRENDA
- H2O, water + NAD+ + H+, proton + Inosine 5-Monophosphate <=> NADH + Xanthosine 5'-phosphate in the chloroplast. IMP:NAD+ oxidoreductase (EC 1.1.1.205), no gene assigned. Evidence and GPR from Uniprot or BRENDA

MetaCyc:guanosine nucleotides degradation I
- H2O, water + GMP => Orthophosphate + 2 H+, proton + Guanosine in the chloroplast. guanosine 5'-monophosphate phosphohydrolase (EC 3.1.3.5), no gene assigned. Evidence and GPR from Uniprot or BRENDA

MetaCyc:guanosine nucleotides degradation II
- H2O, water + GMP => Orthophosphate + 2 H+, proton + Guanosine in the chloroplast. guanosine 5'-monophosphate phosphohydrolase (EC 3.1.3.5), no gene assigned. Evidence and GPR from Uniprot or BRENDA

MetaCyc:hexaprenyl diphosphate biosynthesis
- 3 H+, proton + 3 [PR0101] Isopentenyl_diphosphate + [PR010301] trans_trans-Farnesyl_diphosphate => 3 Diphosphate, Pyrophosphate + all-trans-Hexaprenyl diphosphate in the chloroplast. (2E,6E)-farnesyl-diphosphate:isopentenyl-diphosphate farnesyltranstransferase (adding 3 isopentenyl units) (EC 2.5.1.83), no gene assigned. Evidence and GPR from Uniprot or BRENDA

MetaCyc:heptaprenyl diphosphate biosynthesis
- 3 H+, proton + 4 [PR0101] Isopentenyl_diphosphate + [PR010301] trans_trans-Farnesyl_diphosphate => 4 Diphosphate, Pyrophosphate + all-trans-Heptaprenyl diphosphate in the chloroplast. (2E,6E)-farnesyl-diphosphate:isopentenyl-diphosphate farnesyltranstransferase (adding 4 isopentenyl units) (EC 2.5.1.30), no gene assigned. Evidence and GPR from Uniprot or BRENDA

MetaCyc:plastoquinol-9 biosynthesis I
- O2, oxygen + 3-(4-Hydroxyphenyl)pyruvate => CO2, carbon dioxide + Homogentisate in the chloroplast. 4-hydroxyphenylpyruvate:oxygen oxidoreductase (hydroxylating,decarboxylating); 1.13.11.27, encoded by At1g06570.

MetaCyc:octaprenyl diphosphate biosynthesis
- 3 H+, proton + 5 [PR0101] Isopentenyl_diphosphate + [PR010301] trans_trans-Farnesyl_diphosphate => 5 Diphosphate, Pyrophosphate + all-trans-Octaprenyl diphosphate in the chloroplast. (2E,6E)-farnesyl-diphosphate:isopentenyl-diphosphate farnesyltranstransferase (adding 5 isopentenyl units) (EC 2.5.1.90), no gene assigned. Evidence and GPR from Uniprot or BRENDA

MetaCyc:pyrimidine deoxyribonucleotides dephosphorylation
- H2O, water + H+, proton + dUTP => Diphosphate, Pyrophosphate + dUMP in the chloroplast. dUTP nucleotidohydrolase (EC 3.6.1.23), no gene assigned. Evidence and GPR from Uniprot or BRENDA

MetaCyc:pyrimidine ribonucleosides salvage II
- H2O, water + H+, proton + Cytidine => Ammonia + Uridine in the chloroplast. cytidine aminohydrolase (EC 3.5.4.5), no gene assigned. Evidence and GPR from Uniprot or BRENDA

MetaCyc:urea degradation II
- H2O, water + 2 H+, proton + Urea => CO2, carbon dioxide + 2 Ammonia in the chloroplast. urea amidohydrolase (EC 3.5.1.5), no gene assigned. Evidence and GPR from Uniprot or BRENDA

MetaCyc:pseudouridine degradation
- Adenosine 5-triphosphate + H+, proton + Pseudouridine => Adenosine 5-diphosphate + Pseudouridine 5'-phosphate in the chloroplast. ATP:pseudouridine 5'-phosphotransferase (EC 2.7.1.83), no gene assigned. Evidence and GPR from Uniprot or BRENDA
- 2 H+, proton + Uracil + D-Ribose 5-phosphate <=> H2O, water + Pseudouridine 5'-phosphate in the chloroplast. uracil hydro-lyase (adding D-ribose 5-phosphate;pseudouridine-5'-phosphate-forming) (EC 4.2.1.70), no gene assigned. Evidence and GPR from Uniprot or BRENDA

MetaCyc:GDP-L-fucose biosynthesis I (from GDP-D-mannose)
- GDP-mannose => H2O, water + GDP-4-dehydro-6-deoxy-D-mannose in the chloroplast. GDP-alpha-D-mannose 4,6-hydro-lyase (GDP-4-dehydro-alpha-D-rhamnose-forming); (EC 4.2.1.47), encoded by At5g66280. Evidence and GPR from Uniprot or BRENDA

MetaCyc:L-asparagine degradation I
- H2O, water + L-Asparagine => Ammonia + Aspartate in the chloroplast. L-asparagine amidohydrolase (EC 3.5.1.1, 3.5.1.38, 3.5.5.4), no gene assigned. Evidence and GPR from Uniprot or BRENDA

MetaCyc:guanine and guanosine salvage III
- Adenosine 5-triphosphate + H+, proton + Guanosine => Adenosine 5-diphosphate + GMP in the chloroplast. ATP:guanosine 5'-phosphotransferase (EC 2.7.1.73), no gene assigned. Evidence and GPR from Uniprot or BRENDA

MetaCyc:4-aminobutanoate degradation I
- H2O, water + NAD+ + Succinate semialdehyde => NADH + H+, proton + Succinate in the chloroplast. succinate-semialdehyde:NAD+ oxidoreductase (EC 1.2.1.16, 1.2.1.24), no gene assigned. Evidence and GPR from Uniprot or BRENDA
- alpha-Ketoglutarate, 2-Oxoglutarate + H+, proton + 4-Aminobutanoate <=> Glutamate + Succinate semialdehyde in the chloroplast. 4-aminobutanoate:2-oxoglutarate aminotransferase (EC 2.6.1.19), no gene assigned. Evidence and GPR from Uniprot or BRENDA

MetaCyc:4-aminobutanoate degradation IV
- H2O, water + NAD+ + Succinate semialdehyde => NADH + H+, proton + Succinate in the chloroplast. succinate-semialdehyde:NAD+ oxidoreductase (EC 1.2.1.16, 1.2.1.24), no gene assigned. Evidence and GPR from Uniprot or BRENDA

Tyrosine metabolism
- H2O, water + NAD+ + Succinate semialdehyde => NADH + H+, proton + Succinate in the chloroplast. succinate-semialdehyde:NAD+ oxidoreductase (EC 1.2.1.16, 1.2.1.24), no gene assigned. Evidence and GPR from Uniprot or BRENDA

MetaCyc:cyanide degradation
- Cysteine + Hydrogen cyanide <=> H+, proton + Hydrosulfide + 3-Cyano-L-alanine in the chloroplast. L-cysteine hydrogen-sulfide-lyase (adding HCN) (EC 4.4.1.9), no gene assigned. Evidence and GPR from Uniprot or BRENDA

MetaCyc:cyanide detoxification I
- Cysteine + Hydrogen cyanide <=> H+, proton + Hydrosulfide + 3-Cyano-L-alanine in the chloroplast. L-cysteine hydrogen-sulfide-lyase (adding HCN) (EC 4.4.1.9), no gene assigned. Evidence and GPR from Uniprot or BRENDA
- H2O, water + 3-Cyano-L-alanine => L-Asparagine in the chloroplast. L-asparagine hydro-lyase (3-cyanoalanine-forming) (EC 3.5.5.4, 4.2.1.65), no gene assigned. Evidence and GPR from Uniprot or BRENDA

MetaCyc:D-mannose degradation I
- 2 H+, proton + D-Mannose 6-phosphate <=> D-Fructose 6-phosphate in the chloroplast. D-mannose-6-phosphate aldose-ketose-isomerase (EC 5.3.1.8), no gene assigned. Evidence and GPR from Uniprot or BRENDA

MetaCyc:mannitol biosynthesis
- 2 H+, proton + D-Mannose 6-phosphate <=> D-Fructose 6-phosphate in the chloroplast. D-mannose-6-phosphate aldose-ketose-isomerase (EC 5.3.1.8), no gene assigned. Evidence and GPR from Uniprot or BRENDA

MetaCyc:mannitol degradation II
- 2 H+, proton + D-Mannose 6-phosphate <=> D-Fructose 6-phosphate in the chloroplast. D-mannose-6-phosphate aldose-ketose-isomerase (EC 5.3.1.8), no gene assigned. Evidence and GPR from Uniprot or BRENDA

MetaCyc:glycerol degradation I
- Adenosine 5-triphosphate + Glycerol <=> Adenosine 5-diphosphate + H+, proton + sn-Glycerol 3-phosphate in the chloroplast. ATP:glycerol 3-phosphotransferase (EC 2.7.1.30), no gene assigned. Evidence and GPR from Uniprot or BRENDA

MetaCyc:L-serine biosynthesis II
- Pyruvate + Serine + H+, proton <=> L-Alanine + Hydroxypyruvate in the chloroplast. L-serine:pyruvate aminotransferase (EC 2.6.1.51), no gene assigned. Evidence and GPR from Uniprot or BRENDA

MetaCyc:glycine biosynthesis
- L-Threonine <=> Glycine + Acetaldehyde in the chloroplast. L-threonine acetaldehyde-lyase (glycine-forming) (EC 4.1.2.48, 4.1.2.5), no gene assigned. Evidence and GPR from Uniprot or BRENDA

Propanoate metabolism
- H+, proton + [FA0705] CoA 3:1;O2 [Malonyl-Coenzyme A] => CO2, carbon dioxide + [FA0705] CoA 2:0 [Acetyl coenzyme A] in the chloroplast. malonyl-CoA carboxy-lyase (acetyl-CoA-forming) (EC 4.1.1.9), no gene assigned. Evidence and GPR from Uniprot or BRENDA